One subsystem of complete metabolite info (LewisLabUCSD/celegans_reconciliation), a genome-scale metabolic model of an organism or community that the file does not name: 4 reactions and 6 genes.

1. phosphate transporter, mitochondrial
   phosphate [cytosol] + H+ [mitochondrion] ⇌ phosphate [mitochondrion] + H+ [cytosol]
   Genes: (F01G4.6) or (T05F1.8) or (C33F10.12) or (C14C10.1) or (T10F2.2)
   Evidence: PMID 14598172
   Note: NOTES:Symport IF

2. ornithine mitochondrial transport exchange with citruline
   L-citrulline [nucleus] + H+ [mitochondrion] + L-ornithine [cytosol] ⇌ H+ [cytosol] + L-ornithine [cytosol] + L-citrulline [nucleus]
   Genes: T10F2.2
   Note: NOTES:TDV (ornithine carrier)

3. citrulline mitochondrial transport via proton antiport
   L-citrulline ⇌ L-citrulline  (nucleus)
   Genes: T10F2.2
   Evidence: PMID 14598172

4. Mitochondrial Carrier (MC) TCDB:2.A.29.19.1
   H+ [mitochondrion] + L-ornithine [cytosol] + L-histidine [nucleus] → H+ [cytosol] + L-ornithine [cytosol] + L-histidine [mitochondrion]
   Genes: B0432.4
   Evidence: PMID 14598172

Subsystem: Transport Mitochondrial